Valine, leucine, and isoleucine metabolism in Staphylococcus aureus M0367
Subsystem of AGORA2 Staphylococcus aureus M0367, a genome-scale metabolic model of Staphylococcus aureus M0367, version 2.01. It holds 33 reactions and 26 genes.

1. (S)-2-methylbutanoyl-CoA:enzyme N6-(dihydrolipoyl)lysine S-(2-methylbutanoyl)transferase (2MEBCOADH), EC 2.3.1.168
   2-methylbutanoyl-CoA(4-) + dihydrolipoamide ⇌ S-(2-Methylbutanoyl)-dihydrolipoamide + CoA  (cytosol)
   Genes: UI1_RS15855
   MetaNetX MNXR80058

2. 3-methylbutanoyl-CoA:enzyme N6-(dihydrolipoyl)lysine (3MEBCOADH), EC 2.3.1.168
   dihydrolipoamide + Isovaleryl-CoA ⇌ S-(2-Methylbutanoyl)-dihydrolipoamide + CoA  (cytosol)
   Genes: UI1_RS15855
   MetaNetX MNXR80105

3. LPAMMBT2, EC 1.2.4.4
   2-Methyl-1-hydroxybutyl-TPP + lipoamide ⇌ S-(2-Methylbutanoyl)-dihydrolipoamide + Thiamine diphosphate  (cytosol)
   Genes: UI1_RS15860 and UI1_RS15865
   MetaNetX MNXR80309

4. Branched-chain alpha-keto acid dehydrogenase, E1 component, beta subunit (EC 1.2.4.4) (3MOBDC2)
   3-methyl-2-oxobutanoate + H+ + Thiamine diphosphate → 2-Methyl-1-hydroxypropyl-TPP + CO2  (cytosol)
   Genes: UI1_RS15865 and UI1_RS15860
   MetaNetX MNXR75110

5. LPAMMPT, EC 1.2.4.4
   2-Methyl-1-hydroxypropyl-TPP + lipoamide ⇌ S-(2-Methylpropanoyl)-dihydrolipoamide + Thiamine diphosphate  (cytosol)
   Genes: UI1_RS15865 and UI1_RS15860
   MetaNetX MNXR80306

6. 2-methylpropanoyl-coa[c]:enzyme N6-(dihydrolipoyl)lysine (DHLCOALT), EC 2.3.1.168
   dihydrolipoamide + isobutyryl-CoA(4-) ⇌ S-(2-Methylpropanoyl)-dihydrolipoamide + CoA  (cytosol)
   Genes: UI1_RS15855
   MetaNetX MNXR79575

7. 3 methyl 2 oxopentanoate decarboxylase (3MOPDC2), EC 1.2.4.4
   3-methyl-2-oxopentanoate + H+ + Thiamine diphosphate → 2-Methyl-1-hydroxybutyl-TPP + CO2  (cytosol)
   Genes: UI1_RS15865 and UI1_RS15860
   MetaNetX MNXR80308

8. 4-methyl-2-oxopentanoate decarboxylase (4MOPDC2), EC 1.2.4.4
   4-methyl-2-oxopentanoate + H+ + Thiamine diphosphate → 3-Methyl-1-hydroxybutyl-TPP + CO2  (cytosol)
   Genes: UI1_RS15860 and UI1_RS15865
   MetaNetX MNXR75112

9. LPAMMBT, EC 1.2.4.4
   3-Methyl-1-hydroxybutyl-TPP + lipoamide ⇌ S-(3-Methylbutanoyl)-dihydrolipoamide + Thiamine diphosphate  (cytosol)
   Genes: UI1_RS15860 and UI1_RS15865
   MetaNetX MNXR80307

10. (S)-2-Aceto-2-hydroxybutanoate pyruvate-lyase (carboxylating) (ACHBPL), EC 2.2.1.6
   2-Oxobutanoate + Hydroxy ethyl Thiamin diphosphate ⇌ (S)-2-Aceto-2-hydroxybutanoate + Thiamine diphosphate  (cytosol)
   Genes: 1158526.3.194_6.peg or 1158526.3.195_7.peg
   MetaNetX MNXR79679

11. (S)-2-Aceto-2-hydroxybutanoate isomerase (2AHBUTI), EC 1.1.1.86, 5.4.99.3
   (S)-2-Aceto-2-hydroxybutanoate ⇌ (R)-3-Hydroxy-3-methyl-2-oxopentanoate  (cytosol)
   Genes: UI1_RS05060
   MetaNetX MNXR76597

12. (R)-2,3-Dihydroxy-3-methylpentanoate:NADP+ oxidoreductase (23DHMPO), EC 1.1.1.86
   (R)-2,3-Dihydroxy-3-methylpentanoate + NADP+ ⇌ (R)-3-Hydroxy-3-methyl-2-oxopentanoate + H+ + NADPH  (cytosol)
   Genes: UI1_RS05060
   MetaNetX MNXR83171

13. ketol-acid reductoisomerase (2-Acetolactate) (KARA2), EC 1.1.1.86
   (S)-2-Aceto-2-hydroxybutanoate + H+ + NADPH ⇌ (R)-2,3-Dihydroxy-3-methylpentanoate + NADP+  (cytosol)
   Genes: 1158526.3.196.peg

14. Dihydroxy-acid dehydratase (2,3-dihydroxy-3-methylpentanoate) (DHAD2), EC 4.2.1.9
   (R)-2,3-Dihydroxy-3-methylpentanoate → 3-methyl-2-oxopentanoate + H2O  (cytosol)
   Genes: 1158526.3.193.peg
   MetaNetX MNXR79704

15. Isoleucine Transaminase (ILETA), EC 2.6.1.42
   2-Oxoglutarate + L-isoleucine ⇌ 3-methyl-2-oxopentanoate + L-glutamate  (cytosol)
   Genes: 1158526.3.1360_18.peg
   Rhea 24804; KEGG R02199; MetaNetX MNXR96228

16. Leucine Transaminase (LEUTA), EC 2.6.1.42, 2.6.1.6, 2.6.1.67
   2-Oxoglutarate + L-leucine ⇌ 4-methyl-2-oxopentanoate + L-glutamate  (cytosol)
   Genes: 1158526.3.1360_18.peg
   Rhea 18324; KEGG R01090; MetaNetX MNXR96229

17. Valine Transaminase (VALTA), EC 2.6.1.42, 2.6.1.6
   2-Oxoglutarate + L-valine ⇌ 3-methyl-2-oxobutanoate + L-glutamate  (cytosol)
   Genes: 1158526.3.1360_18.peg
   KEGG R01214; MetaNetX MNXR96230

18. 3-methyl-2-oxobutanoate synthase (3MOBS), EC 2.3.3.13, 4.1.3.12
   3-Carboxy-3-hydroxy-4-methylpentanoate + CoA + H+ ⇌ 3-methyl-2-oxobutanoate + Acetyl-CoA + H2O  (cytosol)
   Genes: 1158526.3.197.peg
   MetaNetX MNXR3135

19. pyruvatethiamin diphosphate acetaldehydetransferase (ACLS_a), EC 2.2.1.6
   H+ + Pyruvate + Thiamine diphosphate → CO2 + Hydroxy ethyl Thiamin diphosphate  (cytosol)
   Genes: UI1_RS09135 or (UI1_RS05050 and UI1_RS05055) or UI1_RS05830 or (UI1_RS13445 and UI1_RS13450)
   MetaNetX MNXR73600

20. 2-Acetolactate pyruvate-lyase (carboxylating) (ACLS_b), EC 2.2.1.6
   (S)-2-Acetolactate + Thiamine diphosphate ⇌ Hydroxy ethyl Thiamin diphosphate + Pyruvate  (cytosol)
   Genes: 1158526.3.194_6.peg or 1158526.3.195_7.peg
   MetaNetX MNXR70454

21. Lipoamide synthase (LPAMS), EC 1.2.4.1
   S-Acetyldihydrolipoamide + Thiamine diphosphate → Hydroxy ethyl Thiamin diphosphate + lipoamide  (cytosol)
   Genes: UI1_RS13450 and UI1_RS13445
   MetaNetX MNXR79609

22. (S)-2-methylbutanoyl-CoA:oxygen 2,3-oxidoreductase (ACOAD20), EC 1.3.8.1
   2 2-methylbutanoyl-CoA(4-) + O2 → 2 2-methylcrotonoyl-CoA(4-) + 2 H2O  (cytosol)
   Genes: UI1_RS06195 or UI1_RS09070
   MetaNetX MNXR79601

23. dihydroxy-acid dehydratase (2,3-dihydroxy-3-methylbutanoate) (DHAD1), EC 4.2.1.9
   (R)-2,3-Dihydroxy-3-methylbutanoate → 3-methyl-2-oxobutanoate + H2O  (cytosol)
   Genes: 1158526.3.193.peg
   MetaNetX MNXR68691

24. 3 hydroxyisobutyrate dehydrogenase (HIBD), EC 1.1.1.31
   3-hydroxy-2-methylpropanoate + NAD+ → 2-methyl-3-oxopropanoate + H+ + NADH  (cytosol)
   Genes: UI1_RS06500 or UI1_RS09350
   MetaNetX MNXR2960

25. (2R,3S)-3-methylmalate:NAD+ oxidoreductase (IPMD2)
   D-erythro-3-Methylmalate + NAD+ → 2-Oxobutanoate + CO2 + NADH  (cytosol)
   Genes: 1158526.3.198.peg

26. 3-isopropylmalate dehydrogenase (EC 1.1.1.85) (IPMDr)
   3-Carboxy-2-hydroxy-4-methylpentanoate + NAD+ ⇌ 3-Carboxy-4-methyl-2-oxopentanoate + H+ + NADH  (cytosol)
   Genes: 1158526.3.198.peg
   MetaNetX MNXR3132

27. 2-Oxo-4-methyl-3-carboxypentanoate decarboxylation (OMCDC), EC 1.1.1.85
   3-Carboxy-4-methyl-2-oxopentanoate + H+ → 4-methyl-2-oxopentanoate + CO2  (cytosol)
   MetaNetX MNXR3962

28. 3-isopropylmalate dehydratase (IPPMIa), EC 4.2.1.33
   3-Carboxy-2-hydroxy-4-methylpentanoate ⇌ 2-Isopropylmaleate + H2O  (cytosol)
   Genes: 1158526.3.199_15.peg or 1158526.3.200_16.peg
   MetaNetX MNXR3134

29. 2-isopropylmalate hydratase (IPPMIb), EC 4.2.1.33
   2-Isopropylmaleate + H2O ⇌ 3-Carboxy-3-hydroxy-4-methylpentanoate  (cytosol)
   Genes: 1158526.3.199_15.peg or 1158526.3.200_16.peg
   MetaNetX MNXR3133

30. ketol-acid reductoisomerase (2,3-dihydroxy-3-methylbutanoate) (KARA1), EC 1.1.1.86
   (R)-2,3-Dihydroxy-3-methylbutanoate + NADP+ ⇌ (S)-2-Acetolactate + H+ + NADPH  (cytosol)
   Genes: 1158526.3.196.peg
   MetaNetX MNXR69294

31. (S)-2-Acetolactate isomerase (ALACI), EC 5.4.99.3, 1.1.1.86
   (S)-2-Acetolactate ⇌ 2-Oxo-3-hydroxyisovalerate  (cytosol)
   Genes: 1158526.3.196.peg
   MetaNetX MNXR74397

32. ketol-acid reductoisomerase (2,3-dihydroxy-3-methylbutanoate) (KARA3), EC 1.1.1.86
   (R)-2,3-Dihydroxy-3-methylbutanoate + NADP+ ⇌ 2-Oxo-3-hydroxyisovalerate + H+ + NADPH  (cytosol)
   Genes: 1158526.3.196.peg
   MetaNetX MNXR74267

33. 2-Methylacetyl-CoA thiolase (MACCOAT), EC 2.3.1.16
   2-methylacetoacetyl-CoA(4-) + CoA → Acetyl-CoA + Propanoyl-CoA  (cytosol)
   Genes: UI1_RS10990 or UI1_RS09345 or UI1_RS09950
   MetaNetX MNXR342

Genes: UI1_RS05060, UI1_RS15855, UI1_RS15865, UI1_RS15860, 1158526.3.197.peg, 1158526.3.194_6.peg, 1158526.3.195_7.peg, UI1_RS09135, UI1_RS05050, UI1_RS05055, UI1_RS05830, UI1_RS13445, UI1_RS13450, UI1_RS06195, UI1_RS09070, 1158526.3.196.peg, 1158526.3.193.peg, UI1_RS06500, UI1_RS09350, 1158526.3.1360_18.peg, 1158526.3.198.peg, 1158526.3.199_15.peg, 1158526.3.200_16.peg, UI1_RS10990, UI1_RS09345, UI1_RS09950